Organism: Bos taurus
Category: Metabolic

## Summary
A triglyceride (TG, triacylglycerol, TAG, or triacylglyceride) is an ester derived from glycerol and three fatty acids. Triglycerides are the main constituents of body fat in humans and other animals, as well as vegetable fat. They are also present in the blood to enable the bidirectional transference of adipose fat and blood glucose from the liver, and are a major component of human skin oils (Wikipedia). De novo biosynthesis of triglycerides is also known as the phosphatidic acid pathway, and it is mainly associated with the liver and adipose tissue. All membrane-localized enzymes are coloured dark green in the image. First, dihydroxyacetone phosphate (or glycerone phosphate) from glycolysis is used by the cytosolic enzyme glycerol-3-phosphate dehydrogenase [NAD(+)] to synthesize sn-glycerol 3-phosphate. Second, the mitochondrial outer membrane enzyme glycerol-3-phosphate acyltransferase esterifies an acyl-group to the sn-1 position of sn-glycerol 3-phosphate to form 1-acyl-sn-glycerol 3-phosphate (lysophosphatidic acid or LPA). The next three steps are localized to the endoplasmic reticulum membrane. The enzyme 1-acyl-sn-glycerol-3-phosphate acyltransferase converts LPA into phosphatidic acid (1,2-diacyl-sn-glycerol 3-phosphate) by esterifying an acyl-group to the sn-2 position of the glycerol backbone. Next, magnesium-dependent phosphatidate phosphatase catalyzes the conversion of phosphatidic acid into diacylglycerol. Last, the enzyme diacylglycerol O-acyltransferase synthesizes triacylglycerol from diacylglycerol and a fatty acyl-CoA.

## Reactions
1. NADH + Dihydroxyacetone phosphate + Hydrogen Ion => NAD + Glycerol 3-phosphate; catalyst: Glycerol-3-phosphate dehydrogenase [NAD(+)], cytoplasmic (GPD1)
2. alpha-Linolenoyl-CoA + Glycerol 3-phosphate => Coenzyme A + LPA(18:3(9Z,12Z,15Z)/0:0); catalyst: Dihydroxyacetone phosphate acyltransferase (GNPAT)
3. Transport: LPA(18:3(9Z,12Z,15Z)/0:0) [Mitochondrial Outer Membrane] => LPA(18:3(9Z,12Z,15Z)/0:0) [Endoplasmic Reticulum Membrane]
4. Gondoyl-CoA + LPA(18:3(9Z,12Z,15Z)/0:0) => Coenzyme A + PA(18:3(9Z,12Z,15Z)/20:1(11Z)); catalyst: 1-acyl-sn-glycerol-3-phosphate acyltransferase alpha (AGPAT1)
5. PA(18:3(9Z,12Z,15Z)/20:1(11Z)) + Water => DG(18:3(9Z,12Z,15Z)/20:1(11Z)/0:0) + Phosphate; catalyst: Lipin 1 (LPIN1)
6. Osbondoyl-CoA + DG(18:3(9Z,12Z,15Z)/20:1(11Z)/0:0) => Coenzyme A + TG(18:3(9Z,12Z,15Z)/20:1(11Z)/22:5(4Z,7Z,10Z,13Z,16Z)); catalyst: Diacylglycerol O-acyltransferase 1 (DGAT1)

## Linked pathways
Glycolysis via Dihydroxyacetone phosphate

## Proteins
Glycerol-3-phosphate dehydrogenase [NAD(+)], cytoplasmic (GPD1, Q5EA88); Dihydroxyacetone phosphate acyltransferase (GNPAT, A4IF87); Lipin 1 (LPIN1, E1BPE8); Diacylglycerol O-acyltransferase 1 (DGAT1, Q8MK44); 1-acyl-sn-glycerol-3-phosphate acyltransferase alpha (AGPAT1, Q95JH2)

## Metabolites
Coenzyme A; DG(18:3(9Z,12Z,15Z)/20:1(11Z)/0:0); Dihydroxyacetone phosphate; Glycerol 3-phosphate; Gondoyl-CoA; Hydrogen Ion; LPA(18:3(9Z,12Z,15Z)/0:0); NAD; NADH; Osbondoyl-CoA; PA(18:3(9Z,12Z,15Z)/20:1(11Z)); Phosphate; TG(18:3(9Z,12Z,15Z)/20:1(11Z)/22:5(4Z,7Z,10Z,13Z,16Z)); Water; alpha-Linolenoyl-CoA

Pathway: De Novo Triacylglycerol Biosynthesis TG(18:3(9Z,12Z,15Z)/20:1(11Z)/22:5(4Z,7Z,10Z,13Z,16Z)) (SMP0075886, PW076902)